KBase model GCF_000217795.1: Exchange and demand reactions
Organism: Thermodesulfatator indicus DSM 15286
61 reactions.

Boundary reactions, extracellular space, leaves the system: CO2; Gly-Gln; Gly-Tyr; Gly-Phe; ala-L-asp-L; Glycerol-3-phosphate; Gly-Cys; Gly-Leu; ala-L-glu-L; Salicin; L-Isoleucine; Sorbitol; Dulcose; D-Mannose; gly-glu-L; D-Mannitol; Sucrose; met-L-ala-L; Maltose; HYXN; Ala-His; Ursin; Gly-Met; L-Leucine; Cys-Gly; Spermidine; ala-L-Thr-L; L-Valine; Ala-Gln; gly-pro-L; L-alanylglycine; Ala-Leu; gly-asn-L; GLUM; gly-asp-L; Putrescine; TRHL; N-Acetyl-D-glucosamine; Citrate; D-Fructose.
Boundary reactions, extracellular space, both ways: Fe2+; Co2+; Mg; Cl-; Mn2+; Zn2+; fe3; D-Glucose; NH3; Na+; Phosphate; Ca2+; K+; O2; H+; H2O; Cu2+; Sulfate.
Boundary reactions, cytosol, leaves the system: glycogen(n-1); S-Adenosyl-4-methylthio-2-oxobutanoate; Biomass.